Path2Models BMID000000142811: Glutathione metabolism
Organism: Chlamydia trachomatis L2/434/Bu(f)
2 reactions and 2 genes.
The model assigns no subsystems; reactions are grouped by the KEGG pathway of their KEGG reaction, so a group may be only a fragment of its pathway. Arrows are two-way because the pipeline did not curate directions.

1. D-glucose-6-phosphate:NADP+ 1-oxidoreductase (MNXR2456_i), EC 1.1.1.49
   H(+) + 6-O-phosphono-D-glucono-1,5-lactone + NADPH <=> NADP(+) + beta-D-glucose 6-phosphate(2-)  (intracellular)
   Genes: MetaCyc_GJU4_194_MONOMER

2. 6-phospho-D-gluconate:NADP+ 2-oxidoreductase (decarboxylating) (MNXR2793_i), EC 1.1.1.-, 1.1.1.44
   CO(2) + D-ribulose 5-phosphate(2-) + NADPH <=> 6-phosphonatooxy-D-gluconate + NADP(+)  (intracellular)
   Genes: MetaCyc_GJU4_67_MONOMER

Genes: MetaCyc_GJU4_194_MONOMER, MetaCyc_GJU4_67_MONOMER